Nicotinate and nicotinamide metabolism in an organism or community that the file does not name
Subsystem of SRR9222338.asm1 (Gibbons-Lab/2021_microbiome_course_data), a genome-scale metabolic model of an organism or community that the file does not name. It holds 3 reactions and 3 genes.
The model file names no subsystems; reactions are grouped by the subsystem or pathway that their identifiers have in BiGG, VMH, KEGG or MetaCyc, so a group may be only a fragment of its pathway.

1. L-aspartate oxidase (ASPO2), EC 1.4.1.21
   L-Aspartate + NAD+ → 2 H+ + Iminoaspartate + NADH  (cytosol)
   Genes: k79_4105_24
   Rhea 42440, 42441; KEGG R07410; MetaNetX MNXR96089

2. L-aspartate oxidase (ASPO2y), EC 1.4.1.21
   L-Aspartate + NADP+ → 2 H+ + Iminoaspartate + NADPH  (cytosol)
   Genes: k79_4105_24
   Rhea 42444, 42445; KEGG R07407; MetaNetX MNXR96090

3. NAPRTase (rev) (NAPRT), EC 2.4.2.11
   H+ + Nicotinate + 5-Phospho-alpha-D-ribose 1-diphosphate ⇌ Nicotinate D-ribonucleotide + Diphosphate  (cytosol)
   Genes: k79_1242_11 or k79_3050_4
   Rhea 13393, 13394; MetaNetX MNXR101910

Genes: k79_4105_24, k79_1242_11, k79_3050_4